One subsystem of AGORA 1.03 Clostridium sordellii ATCC 9714, a genome-scale metabolic model of Clostridium sordellii ATCC 9714: 4 reactions and 2 genes.

1. Alpha-galactosidase (EC 3.2.1.22)
   Water + mannotriose (beta-1,4) <=> D-Galactose + Melibiose  (cytosol)
   Genes: g.209151.CDS.2251 or g.209151.CDS.2380

2. a-galactosidase (stachyose)
   Water + Stachyose <=> D-Galactose + Raffinose  (cytosol)
   Genes: g.209151.CDS.2251 or g.209151.CDS.2380

3. Raffinose galactohydrolase, EC 3.2.1, 3.2.1.22
   Water + Raffinose => D-Galactose + Sucrose  (cytosol)
   Genes: g.209151.CDS.2251 or g.209151.CDS.2380

4. a-galactosidase (melibiose), EC 3.2.1.22
   Water + Melibiose => D-Galactose + D-glucose  (cytosol)
   Genes: g.209151.CDS.2380 or g.209151.CDS.2251

Genes: g.209151.CDS.2380, g.209151.CDS.2251

Subsystem: Plant polysaccharide degradation